Lactobacillus sakei subsp. sakei DSM 20017 = JCM 1157 (Tjmoutinho/Lactobacillus): genome-scale metabolic model of Latilactobacillus sakei subsp. sakei DSM 20017 = JCM 1157
File 1423833.3.xml in the GitHub repository Tjmoutinho/Lactobacillus.

The model has 942 reactions, 994 metabolites and 475 genes. Metabolites by compartment: cytosol 903, extracellular 91.
The model file names no subsystems; reactions are grouped by the subsystem or pathway that their identifiers have in BiGG, VMH, KEGG or MetaCyc, so a group may be only a fragment of its pathway.

Subsystems (reactions, genes):
- Reactions with no subsystem: 264, 202
- Transport: 93, 65
- Exchange and demand reactions: 92, 0
- Purine metabolism: 51, 43
- Pyrimidine metabolism: 39, 40
- Glycolysis / Gluconeogenesis: 22, 34
- Fatty acid biosynthesis: 18, 4
- Amino sugar and nucleotide sugar metabolism: 17, 18
- Porphyrin and chlorophyll metabolism: 17, 4
- Galactose metabolism: 13, 10
- Pentose and glucuronate interconversions: 13, 16
- Pentose phosphate pathway: 13, 14
- Pantothenate and CoA biosynthesis: 11, 7
- Glycine, serine and threonine metabolism: 11, 14
- One carbon pool by folate: 10, 7
- Terpenoid backbone biosynthesis: 10, 9
- Nicotinate and nicotinamide metabolism: 10, 8
- Folate biosynthesis: 9, 7
- Propanoate metabolism: 9, 11
- Glycerophospholipid metabolism: 9, 12
- Pyruvate metabolism: 9, 12
- Fructose and mannose metabolism: 9, 10
- Peptidoglycan biosynthesis: 7, 5
- Thiamine metabolism: 7, 9
- Arginine and proline metabolism: 7, 4
- Starch and sucrose metabolism: 7, 5
- Ubiquinone and other terpenoid-quinone biosynthesis: 7, 2
- Fatty acid elongation: 6, 1
- Anthocyanin biosynthesis: 6, 1
- Cysteine and methionine metabolism: 5, 5
- Streptomycin biosynthesis: 5, 5
- Alanine, aspartate and glutamate metabolism: 5, 6
- Glyoxylate and dicarboxylate metabolism: 5, 4
- Glutathione metabolism: 4, 4
- Primary bile acid biosynthesis: 4, 2
- Phenylalanine, tyrosine and tryptophan biosynthesis: 4, 4
- Atrazine degradation: 4, 3
- Retinol metabolism: 4, 7
- Valine, leucine and isoleucine degradation: 4, 1
- Sphingolipid metabolism: 3, 2
- Methane metabolism: 3, 4
- Butanoate metabolism: 3, 2
- Lysine biosynthesis: 3, 0
- Drug metabolism - cytochrome P450: 3, 6
- Histidine metabolism: 3, 3
- Glycerolipid metabolism: 3, 8
- D-Glutamine and D-glutamate metabolism: 3, 2
- glycerol-3-phosphate to cytochrome bo oxidase electron transfer: 2, 1
- Vitamin B6 metabolism: 2, 1
- Phosphonate and phosphinate metabolism: 2, 2
- Ascorbate and aldarate metabolism: 2, 2
- Taurine and hypotaurine metabolism: 2, 4
- Inositol phosphate metabolism: 2, 1
- Fatty Acid Degradation: 2, 7
- Steroid biosynthesis: 2, 1
- Riboflavin metabolism: 2, 1
- Carbon fixation in photosynthetic organisms: 2, 2
- Ether lipid metabolism: 2, 1
- superpathway of chorismate metabolism: 2, 3
- Lysine degradation: 2, 1
- Chloroalkane and chloroalkene degradation: 2, 6
- Naphthalene degradation: 2, 6
- D-Alanine metabolism: 2, 2
- Carotenoid biosynthesis: 2, 2
- Glycosphingolipid biosynthesis - ganglio series: 2, 2
- Benzoate degradation: 2, 1
- Zeatin biosynthesis: 2, 1
- Drug metabolism - other enzymes: 2, 2
- Tyrosine metabolism: 2, 8
- Biosynthesis of siderophore group nonribosomal peptides: 1, 1
- (aminomethyl)phosphonate degradation: 1, 1
- beta-Alanine metabolism: 1, 1
- pyruvate fermentation to opines: 1, 2
- Phenylalanine metabolism: 1, 1
- L-proline biosynthesis II (from arginine): 1, 1
- poly(ribitol phosphate) wall teichoic acid biosynthesis I (B. subtilis): 1, 1
- fructan biosynthesis: 1, 1
- glycerol degradation I: 1, 3
- citrate lyase activation: 1, 1
- Clavulanic acid biosynthesis: 1, 3
- Synthesis and degradation of ketone bodies: 1, 1
- Lipoic acid metabolism: 1, 1
- succinoglycan biosynthesis: 1, 1
- superoxide radicals degradation: 1, 1
- Flavone and flavonol biosynthesis: 1, 1
- rubber biosynthesis: 1, 1
- Nitrogen metabolism: 1, 1
- sophoraflavanone G biosynthesis: 1, 1
- heterolactic fermentation: 1, 2
- ATP biosynthesis: 1, 5
- Lipopolysaccharide biosynthesis: 1, 1
- aerobic respiration I (cytochrome c): 1, 2
- lactose degradation II: 1, 1
- Cyanoamino acid metabolism: 1, 1
- Metabolism of xenobiotics by cytochrome P450: 1, 6
- C5-Branched dibasic acid metabolism: 1, 1
- sedoheptulose bisphosphate bypass: 1, 2
- pentose phosphate pathway (oxidative branch) I: 1, 1
- Monoterpenoid biosynthesis: 1, 1
- superpathway of pentose and pentitol degradation: 1, 1
- enterobacterial common antigen biosynthesis: 1, 0
- L-leucine degradation I: 1, 0
- glycine betaine biosynthesis IV (from glycine): 1, 0

Biomass reaction GramPositiveBiomass auto biomass: 41.2914 ATP + 0.00793966 NAD + 0.00793966 NADP + 0.00793966 CoA + 0.00793966 FAD + 0.00793966 Pyridoxal phosphate + 0.00793966 S-Adenosyl-L-methionine + 0.261005 L-Glutamate + 0.00793966 Heme + 0.00793966 Mn2+ + 0.409331 Glycine + 0.00793966 Zn2+ + 0.267561 L-Alanine + 0.0424026 GTP + 0.323695 L-Lysine + 0.148326 L-Aspartate + 0.00793966 GSH + 0.00793966 Sulfate + 0.193398 L-Arginine + 0.0261242 CTP + 0.261005 L-Glutamine + 0.216753 L-Serine + 0.00793966 TPP + 0.00793966 Cu2+ + 0.113498 L-Methionine + 0.0282247 UTP + 0.00793966 Ca2+ + 0.0544956 L-Tryptophan + 0.176189 L-Phenylalanine + 41.257 H+ + 0.11104 L-Tyrosine + 0.056954 L-Cysteine + 0.00793966 Tetrahydrofolate + 0.00793966 Cl- + 0.34746 L-Leucine + 0.0158379 dATP + 0.00793966 Putrescine + 0.0819482 L-Histidine + 0.161028 L-Proline + 0.148326 L-Asparagine + 0.00793966 Co2+ + 0.307716 L-Valine + 0.186842 L-Threonine + 0.00793966 Calomide + 0.00793966 10-Formyltetrahydrofolate + 0.00793966 K+ + 0.00793966 Riboflavin + 0.0110379 dGTP + 0.00793966 Mg + 0.00793966 Spermidine + 0.270429 L-Isoleucine + 0.00793966 5-Methyltetrahydrofolate + 0.0110379 dCTP + 0.0158379 TTP + 0.00793966 Siroheme + 0.00180606 Bactoprenyl diphosphate + 0.00793966 Fe2+ + 0.00793966 fe3 + 0.00180606 tcam + 0.00793966 ACP + 0.00793966 2-Demethylmenaquinone 8 + 0.00793966 Menaquinone 8 + 0.00858713 phosphatidylethanolamine dioctadecanoyl + 0.00858713 Phosphatidylglycerol dioctadecanoyl + 0.00793966 Ubiquinone-8 + 0.00180606 Peptidoglycan polymer (n subunits) + 0.00180606 glycerol teichoic acid (n=45), linked, unsubstituted + 0.00180606 glycerol teichoic acid (n=45), linked, D-ala substituted + 0.00180606 glycerol teichoic acid (n=45), linked, glucose substituted + 0.00858713 Diisoheptadecanoylphosphatidylethanolamine + 0.00858713 Dianteisoheptadecanoylphosphatidylethanolamine + 0.00858713 Diisoheptadecanoylphosphatidylglycerol + 0.00858713 Dianteisoheptadecanoylphosphatidylglycerol + 0.00180606 Stearoyllipoteichoic acid (n=24), linked, unsubstituted + 0.00180606 Isoheptadecanoyllipoteichoic acid (n=24), linked, unsubstituted + 0.00180606 Anteisoheptadecanoyllipoteichoic acid (n=24), linked, unsubstituted + 0.00180606 Stearoyllipoteichoic acid (n=24), linked, glucose substituted + 0.00180606 Isoheptadecanoyllipoteichoic acid (n=24), linked, glucose substituted + 0.00180606 Anteisoheptadecanoyllipoteichoic acid (n=24), linked, glucose substituted + 0.00180606 Stearoyllipoteichoic acid (n=24), linked, N-acetyl-D-glucosamine + 0.00180606 Isoheptadecanoyllipoteichoic acid (n=24), linked, N-acetyl-D-glucosamine + 0.00180606 Anteisoheptadecanoyllipoteichoic acid (n=24), linked, N-acetyl-D-glucosamine + 0.00180606 Stearoyllipoteichoic acid (n=24), linked, D-alanine substituted + 0.00180606 Isoheptadecanoyllipoteichoic acid (n=24), linked, D-alanine substituted + 0.00180606 Anteisoheptadecanoyllipoteichoic acid (n=24), linked, D-alanine substituted + 0.00858713 Stearoylcardiolipin (B. subtilis) + 0.00858713 Isoheptadecanoylcardiolipin (B. subtilis) + 0.00858713 Anteisoheptadecanoylcardiolipin (B. subtilis) + Protein biosynthesis + DNA replication + RNA transcription => 45.354 H2O + 41.257 ADP + 41.2491 Phosphate + 0.184898 PPi + 0.00793966 Dimethylbenzimidazole + 0.00793966 Cobinamide + Biomass + 0.00793966 apo-ACP + 0.00722423 Peptidoglycan polymer (n-1 subunits)